Ectocarpus_Saccharina_orthofinder (natJimenez/eukaryo_methods): 6-hydroxymethyl-dihydropterin diphosphate biosynthesis I
Organism: an organism or community that the file does not name
3 reactions and 37 genes.

reaction | equation | compartment | EC | gene rule | PMID
GTP-CYCLOHYDRO-I-RXN: GTP cyclohydrolase | GTP + H2O -> H+ + formate + 7,8-dihydroneopterin 3'-triphosphate | cytosol | - | CBJ32453.1 | -
H2NEOPTERINP3PYROPHOSPHOHYDRO-RXN: dihydroneopterin triphosphate pyrophosphohydrolase | 7,8-dihydroneopterin 3'-triphosphate + H2O -> diphosphate + H+ + 7,8-dihydroneopterin 3'-phosphate | cytosol | - | (CBJ27797.1) or (CBN74012.1) or (CBJ28099.1) or (CBJ31187.1) or (CBJ28362.1) or (CBJ26095.1) or (CBN74492.1) or (CBN74879.1) or (CBN79280.1 and CBN74034.1) or (CBJ30138.1) or (CBN74395.1) or (CBN74062.1) or (CBN78439.1) or (CBJ29803.1) or (CBJ27936.1) or (CBJ27261.1) or (CBJ49158.1) or (CBN79493.1) or (CBJ26145.1) or (CBN74236.1) or (CBN78452.1) or (CBJ30606.1) or (CBJ27275.1) or (CBJ27952.1) or (CBN79482.1) or (CBJ49006.1) or (CBN74721.1) or (CBJ32838.1) or (CBJ29700.1) or (CBN78506.1) or (CBJ28005.1) or (CBJ31848.1) or (CBJ30312.1) or (CBJ33274.1) or (CBJ29960.1) | -
DIHYDRONEOPTERIN-MONO-P-DEPHOS-RXN: Dihydroneopterin monophosphate dephosphorylase | 7,8-dihydroneopterin 3'-phosphate + H2O -> 7,8-dihydroneopterin + phosphate | cytosol | - | (CBJ28362.1) or (CBJ26095.1) or (CBN74492.1) or (CBN74879.1) or (CBN79280.1 and CBN74034.1) or (CBJ30138.1) or (CBN74395.1) or (CBN74062.1) or (CBN78439.1) or (CBJ29803.1) or (CBJ27936.1) or (CBJ27261.1) or (CBJ49158.1) or (CBN79493.1) or (CBJ26145.1) or (CBN74236.1) or (CBN78452.1) or (CBJ30606.1) or (CBJ27275.1) or (CBJ27952.1) or (CBN79482.1) or (CBJ49006.1) or (CBJ27797.1) or (CBN74012.1) or (CBJ28099.1) or (CBJ31187.1) or (CBN74721.1) or (CBJ32838.1) or (CBJ29700.1) or (CBN78506.1) or (CBJ28005.1) or (CBJ31848.1) or (CBJ30312.1) or (CBJ33274.1) | -

Genes: CBJ28362.1, CBJ26095.1, CBN74492.1, CBN74879.1, CBN79280.1, CBN74034.1, CBJ30138.1, CBN74395.1, CBN74062.1, CBN78439.1, CBJ29803.1, CBJ27936.1, CBJ27261.1, CBJ49158.1, CBN79493.1, CBJ26145.1, CBN74236.1, CBN78452.1, CBJ30606.1, CBJ27275.1, CBJ27952.1, CBN79482.1, CBJ49006.1, CBJ27797.1, CBN74012.1, CBJ28099.1, CBJ31187.1, CBN74721.1, CBJ32838.1, CBJ29700.1, CBN78506.1, CBJ28005.1, CBJ31848.1, CBJ30312.1, CBJ33274.1, CBJ32453.1, CBJ29960.1